One subsystem of AGORA2 Enterococcus faecium E0680, a genome-scale metabolic model of Enterococcus faecium E0680, version 2.01: 4 reactions and 5 genes.

1. Alanyl Aminopeptidase (Cys-Gly), EC 3.4.11.1, 3.4.11.2, 3.4.11.23, 3.4.13.-, 3.4.13.18
   L-cysteinylglycine + Water => L-cysteine + Glycine  (cytosol)
   Genes: OGK_RS15470 or OGK_RS15710 or OGK_RS14805

2. Gamma-Glutamylcysteine Synthetase, EC 6.3.2.2
   ATP + L-cysteine + L-glutamate => ADP + gamma-L-Glutamyl-L-cysteine + proton + hydrogenphosphate  (cytosol)
   Genes: OGK_RS12615

3. Glutathione Synthetase, EC 6.3.2.3
   ATP + gamma-L-Glutamyl-L-cysteine + Glycine => ADP + Reduced glutathione + proton + hydrogenphosphate  (cytosol)
   Genes: OGK_RS12615

4. glutathione disulfide reductase, EC 1.8.1.7
   2 Reduced glutathione + Nicotinamide adenine dinucleotide phosphate <=> Oxidized glutathione + proton + Nicotinamide adenine dinucleotide phosphate - reduced  (cytosol)
   Genes: OGK_RS16870

Genes: OGK_RS15470, OGK_RS15710, OGK_RS14805, OGK_RS12615, OGK_RS16870

Subsystem: Glutathione metabolism